# Base excision repair - Lysinibacillus sp. RS11
KEGG pathway lyr03410
Organism: Lysinibacillus sp. RS11 (Prokaryotes > Bacteria > Bacilli > Lysinibacillus)
The steps and any description are KEGG's general ones. This genome's genes are matched to them by orthology.
Only part of this genome's gene assignments is listed here.
Class: Genetic Information Processing > Replication and repair

Genes
  AB9L17_22855: exodeoxyribonuclease III [K01142; EC 3.1.11.2]
  ligA (AB9L17_21950): DNA ligase (NAD+) [K01972; EC 6.5.1.2]
  polA (AB9L17_18665): DNA polymerase I [K02335; EC 2.7.7.7]
  mutY (AB9L17_21500): A/G-specific adenine glycosylase [K03575; EC 3.2.2.31]
  recJ (AB9L17_17505): single-stranded-DNA-specific exonuclease [K07462; EC 3.1.-.-]
  mutM (AB9L17_18660): formamidopyrimidine-DNA glycosylase [K10563; EC 3.2.2.23, 4.2.99.18]
  nth (AB9L17_07885): endonuclease III [K10773; EC 3.2.2.-, 4.2.99.18]
